NUCLEOTIDE SALVAGE PATHWAY in an organism or community that the file does not name
Subsystem of reduced_model_S13 (LewisLabUCSD/iCHO3K), a genome-scale metabolic model of an organism or community that the file does not name. It holds 3 reactions and 2 genes.

1. adenine phosphoribosyltransferase, EC 2.4.2.7, 2.4.2.8
   adenine + 5-phospho-alpha-d-ribose 1-diphosphate => amp c10h12n5o7p + diphosphate  (cytosol)
   Genes: Aprt

2. guanine phosphoribosyltransferase, EC 2.4.2.22, 2.4.2.7, 2.4.2.8
   5-phospho-alpha-d-ribose 1-diphosphate + guanine => diphosphate + gmp c10h12n5o8p  (cytosol)
   Genes: Hprt1

3. hypoxanthine phosphoribosyltransferase (Hypoxanthine), EC 2.4.2.8
   5-phospho-alpha-d-ribose 1-diphosphate + hypoxanthine => diphosphate + imp c10h11n4o8p  (cytosol)
   Genes: Hprt1

Genes: Aprt, Hprt1